Path2Models BMID000000141959: Tropane, piperidine and pyridine alkaloid biosynthesis
Organism: Hyphomonas neptunium (strain ATCC 15444)
2 reactions and 6 genes.
The model assigns no subsystems; reactions are grouped by the KEGG pathway of their KEGG reaction, so a group may be only a fragment of its pathway. Arrows are two-way because the pipeline did not curate directions.

1. L-Phenylalanine:2-oxoglutarate aminotransferase (MNXR32168_i), EC 2.6.1.1, 2.6.1.24, 2.6.1.42, 2.6.1.5, 2.6.1.57, 2.6.1.58, 2.6.1.60, 2.6.1.7, 2.6.1.9
   2-oxoglutarate + L-phenylalanine ⇌ keto-phenylpyruvate + L-glutamate  (intracellular)
   Genes: HNE_0652 or HNE_0095 or HNE_1125 or HNE_2968 or MetaCyc_GI69_2969_MONOMER or MetaCyc_GI69_652_MONOMER

2. L-phenylalanine:pyruvate aminotransferase (MNXR8072_i), EC 2.6.1.58
   pyruvate + L-phenylalanine ⇌ keto-phenylpyruvate + L-alanine zwitterion  (intracellular)
   Genes: HNE_0095 or HNE_0652 or HNE_1125 or HNE_2968

Genes: HNE_0652, HNE_0095, HNE_1125, HNE_2968, MetaCyc_GI69_2969_MONOMER, MetaCyc_GI69_652_MONOMER